Transport in an organism or community that the file does not name
Subsystem of E. coli iJR904 (bioasp/meneco-pp), a genome-scale metabolic model of an organism or community that the file does not name. It holds 3 reactions.
The model file names no subsystems; reactions are grouped by the subsystem or pathway that their identifiers have in BiGG, VMH, KEGG or MetaCyc, so a group may be only a fragment of its pathway.

1. ADNt2rpp
   Adenosine [periplasm] + H+ [periplasm] <=> H+ [cytosol] + Adenosine [cytosol]

2. DsbA protein reoxidation reaction (aerobic) (DSBAO1)
   Periplasmic protein disulfide isomerase I (reduced) [periplasm] + Ubiquinone-8 [cytosol] => Periplasmic protein disulfide isomerase I (oxidized) [periplasm] + Ubiquinol-8 [cytosol]

3. DsbA protein reoxidation reaction (anaerobic) (DSBAO2)
   Periplasmic protein disulfide isomerase I (reduced) [periplasm] + Menaquinone 8 [cytosol] => Periplasmic protein disulfide isomerase I (oxidized) [periplasm] + Menaquinol 8 [cytosol]